AGORA2 Clostridium botulinum H04402 065: Fatty acid synthesis
Organism: Clostridium botulinum H04402 065
107 reactions and 7 genes.

1. 10-methyl-undecanoyl-ACPmalonyl-[acyl-carrier-protein] C-acyltransferase (decarboxylating) (3OAS10M11), EC 2.3.1.41
   10-methyl-undecanoyl-ACP + H+ + Malonyl-[acyl-carrier protein] => 12-methyl-3-oxo-tridecanoyl-ACP + acyl carrier protein + CO2  (cytosol)
   Genes: H04402_RS18260 and H04402_RS18235

2. 12-methyl-3-oxo-tridecanoyl-ACPNADP+ oxidoreductase (3OAR12M13), EC 1.1.1.100
   12-methyl-3-oxo-tridecanoyl-ACP + H+ + NADPH <=> 12-methyl-3-hydroxy-tridecanoyl-ACP + NADP+  (cytosol)
   Genes: H04402_RS02725 or H04402_RS18240

3. 12-methyl-tridecanoyl-ACPmalonyl-[acyl-carrier-protein] C-acyltransferase (decarboxylating) (3OAS12M13), EC 2.3.1.41
   12-methyl-tridecanoyl-ACP + H+ + Malonyl-[acyl-carrier protein] => 14-methyl-3-oxo-pentadecanoyl-ACP + acyl carrier protein + CO2  (cytosol)
   Genes: H04402_RS18260 and H04402_RS18235

4. 14-methyl-3-oxo-pentadecanoyl-ACPNADP+ oxidoreductase (3OAR14M15), EC 1.1.1.100
   14-methyl-3-oxo-pentadecanoyl-ACP + H+ + NADPH <=> 14-methyl-3-hydroxy-pentadecanoyl-ACP + NADP+  (cytosol)
   Genes: H04402_RS18240 or H04402_RS02725

5. 2-methylpropionyl-ACPmalonyl-[acyl-carrier-protein] C-acyltransferase (decarboxylating) (3OAS2M3), EC 2.3.1.41
   2-methylpropionyl-ACP,isobutyryl-ACP + H+ + Malonyl-[acyl-carrier protein] => 4-methyl-3-oxo-pentanoyl-ACP + acyl carrier protein + CO2  (cytosol)
   Genes: H04402_RS18260 and H04402_RS18235

6. 4-methyl-3-oxo-pentanoyl-ACPNADP+ oxidoreductase (3OAR4M5), EC 1.1.1.100
   4-methyl-3-oxo-pentanoyl-ACP + H+ + NADPH <=> 4-methyl-3-hydroxy-pentanoyl-ACP + NADP+  (cytosol)
   Genes: H04402_RS02725 or H04402_RS18240

7. 3-methylbutanoyl-ACPmalonyl-[acyl-carrier-protein] C-acyltransferase (decarboxylating) (3OAS3M4), EC 2.3.1.41
   3-methylbutanoyl-ACP,isovaleryl-ACP + H+ + Malonyl-[acyl-carrier protein] => 5-methyl-3-oxo-hexanoyl-ACP + acyl carrier protein + CO2  (cytosol)
   Genes: H04402_RS18235 and H04402_RS18260

8. 5-methyl-3-oxo-hexanoyl-ACPNADP+ oxidoreductase (3OAR5M6), EC 1.1.1.100
   5-methyl-3-oxo-hexanoyl-ACP + H+ + NADPH <=> 5-methyl-3-hydroxy-hexanoyl-ACP + NADP+  (cytosol)
   Genes: H04402_RS02725 or H04402_RS18240

9. 5-methyl-3-hydroxy-hexanoyl-ACP hydro-lyase (3HAD5M6), EC 4.2.1.59
   5-methyl-3-hydroxy-hexanoyl-ACP => 5-methyl-trans-hex-2-enoyl-ACP + H2O  (cytosol)

10. 5-methyl-trans-hex-2-enoyl-ACPNAD+ oxidoreductase (A-specific) (EAR5M6x), EC 1.3.1.9
   5-methyl-trans-hex-2-enoyl-ACP + H+ + NADH => 5-methyl-hexanoyl-ACP + NAD+  (cytosol)

11. 5-methyl-hexanoyl-ACPmalonyl-[acyl-carrier-protein] C-acyltransferase (decarboxylating) (3OAS5M6), EC 2.3.1.41
   5-methyl-hexanoyl-ACP + H+ + Malonyl-[acyl-carrier protein] => 7-methyl-3-oxo-octanoyl-ACP + acyl carrier protein + CO2  (cytosol)
   Genes: H04402_RS18235 and H04402_RS18260

12. 7-methyl-3-oxo-octanoyl-ACPNADP+ oxidoreductase (3OAR7M8), EC 1.1.1.100
   7-methyl-3-oxo-octanoyl-ACP + H+ + NADPH <=> 7-methyl-3-hydroxy-octanoyl-ACP + NADP+  (cytosol)
   Genes: H04402_RS02725 or H04402_RS18240

13. 7-methyl-3-hydroxy-octanoyl-ACP hydro-lyase (3HAD7M8), EC 4.2.1.59
   7-methyl-3-hydroxy-octanoyl-ACP => 7-methyl-trans-oct-2-enoyl-ACP + H2O  (cytosol)

14. 7-methyl-trans-oct-2-enoyl-ACPNAD+ oxidoreductase (A-specific) (EAR7M8x), EC 1.3.1.9
   7-methyl-trans-oct-2-enoyl-ACP + H+ + NADH => 7-methyl-octanoyl-ACP + NAD+  (cytosol)

15. 7-methyl-octanoyl-ACPmalonyl-[acyl-carrier-protein] C-acyltransferase (decarboxylating) (3OAS7M8), EC 2.3.1.41
   7-methyl-octanoyl-ACP + H+ + Malonyl-[acyl-carrier protein] => 9-methyl-3-oxo-decanoyl-ACP + acyl carrier protein + CO2  (cytosol)
   Genes: H04402_RS18260 and H04402_RS18235

16. 9-methyl-3-oxo-decanoyl-ACPNADP+ oxidoreductase (3OAR9M10), EC 1.1.1.100
   9-methyl-3-oxo-decanoyl-ACP + H+ + NADPH <=> 9-methyl-3-hydroxy-decanoyl-ACP + NADP+  (cytosol)
   Genes: H04402_RS18240 or H04402_RS02725

17. 9-methyl-3-hydroxy-decanoyl-ACP hydro-lyase (3HAD9M10), EC 4.2.1.59
   9-methyl-3-hydroxy-decanoyl-ACP => 9-methyl-trans-dec-2-enoyl-ACP + H2O  (cytosol)

18. 9-methyl-trans-dec-2-enoyl-ACPNAD+ oxidoreductase (A-specific) (EAR9M10x), EC 1.3.1.9
   9-methyl-trans-dec-2-enoyl-ACP + H+ + NADH => 9-methyl-decanoyl-ACP + NAD+  (cytosol)

19. 9-methyl-decanoyl-ACPmalonyl-[acyl-carrier-protein] C-acyltransferase (decarboxylating) (3OAS9M10), EC 2.3.1.41
   9-methyl-decanoyl-ACP + H+ + Malonyl-[acyl-carrier protein] => 11-methyl-3-oxo-dodecanoyl-ACP + acyl carrier protein + CO2  (cytosol)
   Genes: H04402_RS18260 and H04402_RS18235

20. 11-methyl-3-oxo-dodecanoyl-ACPNADP+ oxidoreductase (3OAR11M12), EC 1.1.1.100
   11-methyl-3-oxo-dodecanoyl-ACP + H+ + NADPH <=> 11-methyl-3-hydroxy-dodecanoyl-ACP + NADP+  (cytosol)
   Genes: H04402_RS02725 or H04402_RS18240

21. 11-methyl-3-hydroxy-dodecanoyl-ACP hydro-lyase (3HAD11M12), EC 4.2.1.59
   11-methyl-3-hydroxy-dodecanoyl-ACP => 11-methyl-trans-dodec-2-enoyl-ACP + H2O  (cytosol)

22. 11-methyl-trans-dodec-2-enoyl-ACPNAD+ oxidoreductase (A-specific) (EAR11M12x), EC 1.3.1.9
   11-methyl-trans-dodec-2-enoyl-ACP + H+ + NADH => 11-methyl-dodecanoyl-ACP + NAD+  (cytosol)

23. 11-methyl-dodecanoyl-ACPmalonyl-[acyl-carrier-protein] C-acyltransferase (decarboxylating) (3OAS11M12), EC 2.3.1.41
   11-methyl-dodecanoyl-ACP + H+ + Malonyl-[acyl-carrier protein] => 13-methyl-3-oxo-tetra-decanoyl-ACP + acyl carrier protein + CO2  (cytosol)
   Genes: H04402_RS18235 and H04402_RS18260

24. 13-methyl-3-oxo-tetra-decanoyl-ACPNADP+ oxidoreductase (3OAR13M14), EC 1.1.1.100
   13-methyl-3-oxo-tetra-decanoyl-ACP + H+ + NADPH <=> 13-methyl-3-hydroxy-tetra-decanoyl-ACP + NADP+  (cytosol)
   Genes: H04402_RS02725 or H04402_RS18240

25. 13-methyl-3-hydroxy-tetra-decanoyl-ACP hydro-lyase (3HAD13M14), EC 4.2.1.59
   13-methyl-3-hydroxy-tetra-decanoyl-ACP => 13-methyl-trans-tetra-dec-2-enoyl-ACP + H2O  (cytosol)

26. 13-methyl-trans-tetra-dec-2-enoyl-ACPNAD+ oxidoreductase (A-specific) (EAR13M14x), EC 1.3.1.9
   13-methyl-trans-tetra-dec-2-enoyl-ACP + H+ + NADH => 13-methyl-tetra-decanoyl-ACP + NAD+  (cytosol)

27. 13-methyl-tetra-decanoyl-ACPmalonyl-[acyl-carrier-protein] C-acyltransferase (decarboxylating) (3OAS13M14), EC 2.3.1.41
   13-methyl-tetra-decanoyl-ACP + H+ + Malonyl-[acyl-carrier protein] => 15-methyl-3-oxo-hexa-decanoyl-ACP + acyl carrier protein + CO2  (cytosol)
   Genes: H04402_RS18260 and H04402_RS18235

28. 15-methyl-3-oxo-hexa-decanoyl-ACPNADP+ oxidoreductase (3OAR15M16), EC 1.1.1.100
   15-methyl-3-oxo-hexa-decanoyl-ACP + H+ + NADPH <=> 15-methyl-3-hydroxy-hexa-decanoyl-ACP + NADP+  (cytosol)
   Genes: H04402_RS02725 or H04402_RS18240

29. 15-methyl-3-hydroxy-hexa-decanoyl-ACP hydro-lyase (3HAD15M16), EC 4.2.1.59
   15-methyl-3-hydroxy-hexa-decanoyl-ACP => 15-methyl-trans-hexa-dec-2-enoyl-ACP + H2O  (cytosol)

30. 15-methyl-trans-hexa-dec-2-enoyl-ACPNAD+ oxidoreductase (A-specific) (EAR15M16x), EC 1.3.1.9
   15-methyl-trans-hexa-dec-2-enoyl-ACP + H+ + NADH => 15-methyl-hexa-decanoyl-ACP + NAD+  (cytosol)

31. 4-methyl-3-oxo-hexanoyl-ACPmalonyl-[acyl-carrier-protein] C-acyltransferase (decarboxylating) (3OAS4M3O6), EC 2.3.1.41
   2-methylbutanoyl-ACP,2-methylbutyryl-ACP + H+ + Malonyl-[acyl-carrier protein] => 4-methyl-3-oxo-hexanoyl-ACP + acyl carrier protein + CO2  (cytosol)
   Genes: H04402_RS18235 and H04402_RS18260

32. 4-methyl-3-oxo-hexanoyl-ACPNADP+ oxidoreductase (3OAR4M6), EC 1.1.1.100
   4-methyl-3-oxo-hexanoyl-ACP + H+ + NADPH <=> 4-methyl-3-hydroxy-hexanoyl-ACP + NADP+  (cytosol)
   Genes: H04402_RS02725 or H04402_RS18240

33. 4-methyl-3-hydroxy-hexanoyl-ACP hydro-lyase (3HAD4M6), EC 4.2.1.59
   4-methyl-3-hydroxy-hexanoyl-ACP => 4-methyl-trans-hex-2-enoyl-ACP + H2O  (cytosol)

34. 4-methyl-trans-hex-2-enoyl-ACPNAD+ oxidoreductase (A-specific) (EAR4M6x), EC 1.3.1.9
   4-methyl-trans-hex-2-enoyl-ACP + H+ + NADH => 4-methyl-hexanoyl-ACP + NAD+  (cytosol)

35. 4-methyl-hexanoyl-ACPmalonyl-[acyl-carrier-protein] C-acyltransferase (decarboxylating) (3OAS4M6), EC 2.3.1.41
   4-methyl-hexanoyl-ACP + H+ + Malonyl-[acyl-carrier protein] => 6-methyl-3-oxo-octanoyl-ACP + acyl carrier protein + CO2  (cytosol)
   Genes: H04402_RS18260 and H04402_RS18235

36. 6-methyl-3-oxo-octanoyl-ACPNADP+ oxidoreductase (3OAR6M8), EC 1.1.1.100
   6-methyl-3-oxo-octanoyl-ACP + H+ + NADPH <=> 6-methyl-3-hydroxy-octanoyl-ACP + NADP+  (cytosol)
   Genes: H04402_RS02725 or H04402_RS18240

37. 6-methyl-3-hydroxy-octanoyl-ACP hydro-lyase (3HAD6M8), EC 4.2.1.59
   6-methyl-3-hydroxy-octanoyl-ACP => 6-methyl-trans-oct-2-enoyl-ACP + H2O  (cytosol)

38. 6-methyl-trans-oct-2-enoyl-ACPNAD+ oxidoreductase (A-specific) (EAR6M8x), EC 1.3.1.9
   6-methyl-trans-oct-2-enoyl-ACP + H+ + NADH => 6-methyl-octanoyl-ACP + NAD+  (cytosol)

39. 6-methyl-octanoyl-ACPmalonyl-[acyl-carrier-protein] C-acyltransferase (decarboxylating) (3OAS6M8), EC 2.3.1.41
   6-methyl-octanoyl-ACP + H+ + Malonyl-[acyl-carrier protein] => 8-methyl-3-oxo-decanoyl-ACP + acyl carrier protein + CO2  (cytosol)
   Genes: H04402_RS18235 and H04402_RS18260

40. 8-methyl-3-oxo-decanoyl-ACPNADP+ oxidoreductase (3OAR8M10), EC 1.1.1.100
   8-methyl-3-oxo-decanoyl-ACP + H+ + NADPH <=> 8-methyl-3-hydroxy-decanoyl-ACP + NADP+  (cytosol)
   Genes: H04402_RS18240 or H04402_RS02725

41. 8-methyl-3-hydroxy-decanoyl-ACP hydro-lyase (3HAD8M10), EC 4.2.1.59
   8-methyl-3-hydroxy-decanoyl-ACP => 8-methyl-trans-dec-2-enoyl-ACP + H2O  (cytosol)

42. 8-methyl-trans-dec-2-enoyl-ACPNAD+ oxidoreductase (A-specific) (EAR8M10x), EC 1.3.1.9
   8-methyl-trans-dec-2-enoyl-ACP + H+ + NADH => 8-methyl-decanoyl-ACP + NAD+  (cytosol)

43. 8-methyl-decanoyl-ACPmalonyl-[acyl-carrier-protein] C-acyltransferase (decarboxylating) (3OAS8M10), EC 2.3.1.41
   8-methyl-decanoyl-ACP + H+ + Malonyl-[acyl-carrier protein] => 10-methyl-3-oxo-dodecanoyl-ACP + acyl carrier protein + CO2  (cytosol)
   Genes: H04402_RS18235 and H04402_RS18260

44. 10-methyl-3-oxo-dodecanoyl-ACPNADP+ oxidoreductase (3OAR10M12), EC 1.1.1.100
   10-methyl-3-oxo-dodecanoyl-ACP + H+ + NADPH <=> 10-methyl-3-hydroxy-dodecanoyl-ACP + NADP+  (cytosol)
   Genes: H04402_RS18240 or H04402_RS02725

45. 10-methyl-3-hydroxy-dodecanoyl-ACP hydro-lyase (3HAD10M12), EC 4.2.1.59
   10-methyl-3-hydroxy-dodecanoyl-ACP => 10-methyl-trans-dodec-2-enoyl-ACP + H2O  (cytosol)

46. 10-methyl-trans-dodec-2-enoyl-ACPNAD+ oxidoreductase (A-specific) (EAR10M12x), EC 1.3.1.9
   10-methyl-trans-dodec-2-enoyl-ACP + H+ + NADH => 10-methyl-dodecanoyl-ACP + NAD+  (cytosol)

47. 10-methyl-dodecanoyl-ACPmalonyl-[acyl-carrier-protein] C-acyltransferase (decarboxylating) (3OAS10M12), EC 2.3.1.41
   10-methyl-dodecanoyl-ACP + H+ + Malonyl-[acyl-carrier protein] => 12-methyl-3-oxo-tetra-decanoyl-ACP + acyl carrier protein + CO2  (cytosol)
   Genes: H04402_RS18260 and H04402_RS18235

48. 12-methyl-3-oxo-tetra-decanoyl-ACPNADP+ oxidoreductase (3OAR12M14), EC 1.1.1.100
   12-methyl-3-oxo-tetra-decanoyl-ACP + H+ + NADPH <=> 12-methyl-3-hydroxy-tetra-decanoyl-ACP + NADP+  (cytosol)
   Genes: H04402_RS02725 or H04402_RS18240

49. 12-methyl-3-hydroxy-tetra-decanoyl-ACP hydro-lyase (3HAD12M14), EC 4.2.1.59
   12-methyl-3-hydroxy-tetra-decanoyl-ACP => 12-methyl-trans-tetra-dec-2-enoyl-ACP + H2O  (cytosol)

50. 12-methyl-trans-tetra-dec-2-enoyl-ACPNAD+ oxidoreductase (A-specific) (EAR12M14x), EC 1.3.1.9
   12-methyl-trans-tetra-dec-2-enoyl-ACP + H+ + NADH => 12-methyl-tetra-decanoyl-ACP + NAD+  (cytosol)

51. 12-methyl-tetra-decanoyl-ACPmalonyl-[acyl-carrier-protein] C-acyltransferase (decarboxylating) (3OAS12M14), EC 2.3.1.41
   12-methyl-tetra-decanoyl-ACP + H+ + Malonyl-[acyl-carrier protein] => 14-methyl-3-oxo-hexa-decanoyl-ACP + acyl carrier protein + CO2  (cytosol)
   Genes: H04402_RS18235 and H04402_RS18260

52. 14-methyl-3-oxo-hexa-decanoyl-ACPNADP+ oxidoreductase (3OAR14M16), EC 1.1.1.100
   14-methyl-3-oxo-hexa-decanoyl-ACP + H+ + NADPH <=> 14-methyl-3-hydroxy-hexa-decanoyl-ACP + NADP+  (cytosol)
   Genes: H04402_RS02725 or H04402_RS18240

53. 14-methyl-3-hydroxy-hexa-decanoyl-ACP hydro-lyase (3HAD14M16), EC 4.2.1.59
   14-methyl-3-hydroxy-hexa-decanoyl-ACP => 14-methyl-trans-hexa-dec-2-enoyl-ACP + H2O  (cytosol)

54. 14-methyl-trans-hexa-dec-2-enoyl-ACPNAD+ oxidoreductase (A-specific) (EAR14M16x), EC 1.3.1.9
   14-methyl-trans-hexa-dec-2-enoyl-ACP + H+ + NADH => 14-methyl-hexa-decanoyl-ACP + NAD+  (cytosol)

55. 4-methyl-pentanoyl-ACPmalonyl-[acyl-carrier-protein] C-acyltransferase (decarboxylating) (3OAS4M5), EC 2.3.1.41
   4-methyl-pentanoyl-ACP + H+ + Malonyl-[acyl-carrier protein] => 6-methyl-3-oxo-heptanoyl-ACP + acyl carrier protein + CO2  (cytosol)
   Genes: H04402_RS18260 and H04402_RS18235

56. 6-methyl-3-oxo-heptanoyl-ACPNADP+ oxidoreductase (3OAR6M7), EC 1.1.1.100
   6-methyl-3-oxo-heptanoyl-ACP + H+ + NADPH <=> 6-methyl-3-hydroxy-heptanoyl-ACP + NADP+  (cytosol)
   Genes: H04402_RS18240 or H04402_RS02725

57. 6-methyl-heptanoyl-ACPmalonyl-[acyl-carrier-protein] C-acyltransferase (decarboxylating) (3OAS6M7), EC 2.3.1.41
   6-methyl-heptanoyl-ACP + H+ + Malonyl-[acyl-carrier protein] => 8-methyl-3-oxo-nonanoyl-ACP + acyl carrier protein + CO2  (cytosol)
   Genes: H04402_RS18235 and H04402_RS18260

58. 8-methyl-3-oxo-nonanoyl-ACPNADP+ oxidoreductase (3OAR8M9), EC 1.1.1.100
   8-methyl-3-oxo-nonanoyl-ACP + H+ + NADPH <=> 8-methyl-3-hydroxy-nonanoyl-ACP + NADP+  (cytosol)
   Genes: H04402_RS02725 or H04402_RS18240

59. 8-methyl-nonanoyl-ACPmalonyl-[acyl-carrier-protein] C-acyltransferase (decarboxylating) (3OAS8M9), EC 2.3.1.41
   8-methyl-nonanoyl-ACP + H+ + Malonyl-[acyl-carrier protein] => 10-methyl-3-oxo-undecanoyl-ACP + acyl carrier protein + CO2  (cytosol)
   Genes: H04402_RS18235 and H04402_RS18260

60. 10-methyl-3-oxo-undecanoyl-ACPNADP+ oxidoreductase (3OAR10M11), EC 1.1.1.100
   10-methyl-3-oxo-undecanoyl-ACP + H+ + NADPH <=> 10-methyl-3-hydroxy-undecanoyl-ACP + NADP+  (cytosol)
   Genes: H04402_RS02725 or H04402_RS18240

61. 3-hydroxyacyl-CoA ((R)-3-hydroxybutanoyl-CoA) (ECOAH1R), EC 4.2.1.55
   (R)-3-hydroxybutanoyl-CoA(4-) <=> crotonoyl-CoA(4-) + H2O  (cytosol)
   Genes: H04402_RS15965

62. 3-hydroxyacyl-CoA dehydratase (3-hydroxybutanoyl-CoA) (ECOAH1), EC 4.2.1.17
   (S)-3-hydroxybutanoyl-CoA(4-) <=> crotonoyl-CoA(4-) + H2O  (cytosol)

63. Fatty-Acid- Coenzyme A Ligase (Tetradecanoate) (FACOAL140i), EC 6.2.1.3
   ATP + CoA + tetradecanoate (n-C14:0) => AMP + Diphosphate + Tetradecanoyl-CoA (n-C14:0CoA)  (cytosol)
   Genes: H04402_RS01700

64. C160 Fatty Acid Activation (FACOAL160i), EC 6.2.1.3
   ATP + CoA + Hexadecanoate (n-C16:0) => AMP + Palmitoyl-CoA (n-C16:0CoA) + Diphosphate  (cytosol)
   Genes: H04402_RS01700

65. Fatty-Acid- Coenzyme A Ligase (Hexadecenoate) (FACOAL161)
   ATP + CoA + Hexadecenoate (n-C16:1) <=> AMP + Hexadecenoyl-CoA (n-C16:1CoA) + Diphosphate  (cytosol)
   Genes: H04402_RS01700

66. C180 Fatty Acid Activation (FACOAL180i), EC 6.2.1.3
   ATP + CoA + octadecanoate (n-C18:0) => AMP + Diphosphate + Stearoyl-CoA (n-C18:0CoA)  (cytosol)
   Genes: H04402_RS01700

67. C181 Fatty Acid Activation (FACOAL181i), EC 6.2.1.3
   ATP + CoA + octadecenoate (n-C18:1) => AMP + Octadecenoyl-CoA (n-C18:1CoA) + Diphosphate  (cytosol)
   Genes: H04402_RS01700

68. fatty-acid--CoA ligase (ANTEISO15) (FACOALAI15), EC 6.2.1.3
   ATP + CoA + Fatty acid (Anteiso-C15:0) <=> fa4coa,Anteiso-C15:0 CoA Anteisopentadecanoyl-CoA + AMP + Diphosphate  (cytosol)
   Genes: H04402_RS01700

69. fatty-acid--CoA ligase (ANTEISO17) (FACOALAI17), EC 6.2.1.3
   ATP + CoA + Fatty acid (Anteiso-C17:0) <=> fa12coa,Anteiso-C17:0 CoA Anteisoheptadecanoyl-CoA + AMP + Diphosphate  (cytosol)
   Genes: H04402_RS01700

70. fatty-acid--CoA ligase (ISO14) (FACOALI14), EC 6.2.1.3
   ATP + CoA + Fatty acid (Iso-C14:0) <=> AMP + fa1coa,Iso-C14:0 CoA Isotetradecanoyl-CoA + Diphosphate  (cytosol)
   Genes: H04402_RS01700

71. fatty-acid--CoA ligase (ISO15) (FACOALI15), EC 6.2.1.3
   ATP + CoA + Fatty acid (Iso-C15:0) <=> AMP + fa3coa,Iso-C15:0 CoA Isopentadecanoyl-CoA + Diphosphate  (cytosol)
   Genes: H04402_RS01700

72. fatty-acid--CoA ligase (ISO16) (FACOALI16), EC 6.2.1.3
   ATP + CoA + Fatty acid (iso-C16:0) <=> AMP + fa6coa,Iso-C16:0 CoA Isohexadecanoyl-CoA + Diphosphate  (cytosol)
   Genes: H04402_RS01700

73. fatty-acid--CoA ligase (ISO17) (FACOALI17), EC 6.2.1.3
   ATP + CoA + Fatty acid (Iso-C17:0) <=> AMP + fa11coa, Iso-C17:0 CoA Isoheptadecanoyl-CoA + Diphosphate  (cytosol)
   Genes: H04402_RS01700

74. 3-hydroxyacyl-CoA dehydrogenase (acetoacetyl-CoA) (HACD1), EC 1.1.1.35
   Acetoacetyl-CoA + H+ + NADH <=> (S)-3-hydroxybutanoyl-CoA(4-) + NAD+  (cytosol)

75. beta-ketoacyl-ACP synthase (KAS14), EC 2.3.1.41
   Acetyl-ACP + H+ + Malonyl-[acyl-carrier protein] => acyl carrier protein + Acetoacetyl-ACP + CO2  (cytosol)
   Genes: H04402_RS18235 and H04402_RS18260

76. 3-oxoacyl-[acyl-carrier-protein] reductase (n-C4:0) (3OAR40), EC 1.1.1.100
   Acetoacetyl-ACP + H+ + NADPH <=> (3R)-3-Hydroxyacyl-[acyl-carrier protein] + NADP+  (cytosol)
   Genes: H04402_RS18240 or H04402_RS02725

77. 3-hydroxyacyl-[acyl-carrier-protein] dehydratase (n-C4:0) (3HAD40), EC 4.2.1.59
   (3R)-3-Hydroxyacyl-[acyl-carrier protein] => But-2-enoyl-[acyl-carrier protein] + H2O  (cytosol)

78. enoyl-[acyl-carrier-protein] reductase (NADH) (n-C4:0) (EAR40x), EC 1.3.1.9
   But-2-enoyl-[acyl-carrier protein] + H+ + NADH => Butyryl-ACP (n-C4:0ACP) + NAD+  (cytosol)

79. 3-oxoacyl-[acyl-carrier-protein] synthase (n-C6:0) (3OAS60), EC 2.3.1.41
   Butyryl-ACP (n-C4:0ACP) + H+ + Malonyl-[acyl-carrier protein] => 3-Oxohexanoyl-[acyl-carrier protein] + acyl carrier protein + CO2  (cytosol)
   Genes: H04402_RS18235 and H04402_RS18260

80. 3-oxoacyl-[acyl-carrier-protein] reductase (n-C6:0) (3OAR60), EC 1.1.1.100
   3-Oxohexanoyl-[acyl-carrier protein] + H+ + NADPH <=> (R)-3-Hydroxyhexanoyl-[acyl-carrier protein] + NADP+  (cytosol)
   Genes: H04402_RS02725 or H04402_RS18240

81. 3-hydroxyacyl-[acyl-carrier-protein] dehydratase (n-C6:0) (3HAD60), EC 4.2.1.59
   (R)-3-Hydroxyhexanoyl-[acyl-carrier protein] => H2O + trans-Hex-2-enoyl-[acyl-carrier protein]  (cytosol)

82. enoyl-[acyl-carrier-protein] reductase (NADH) (n-C6:0) (EAR60x), EC 1.3.1.9
   H+ + NADH + trans-Hex-2-enoyl-[acyl-carrier protein] => Hexanoyl-ACP (n-C6:0ACP) + NAD+  (cytosol)

83. 3-oxoacyl-[acyl-carrier-protein] synthase (n-C8:0) (3OAS80), EC 2.3.1.41
   H+ + Hexanoyl-ACP (n-C6:0ACP) + Malonyl-[acyl-carrier protein] => 3-Oxooctanoyl-[acyl-carrier protein] + acyl carrier protein + CO2  (cytosol)
   Genes: H04402_RS18235 and H04402_RS18260

84. 3-oxoacyl-[acyl-carrier-protein] reductase (n-C8:0) (3OAR80), EC 1.1.1.100
   3-Oxooctanoyl-[acyl-carrier protein] + H+ + NADPH <=> (R)-3-Hydroxyoctanoyl-[acyl-carrier protein] + NADP+  (cytosol)
   Genes: H04402_RS18240 or H04402_RS02725

85. 3-hydroxyacyl-[acyl-carrier-protein] dehydratase (n-C8:0) (3HAD80), EC 4.2.1.59
   (R)-3-Hydroxyoctanoyl-[acyl-carrier protein] => H2O + trans-Oct-2-enoyl-[acyl-carrier protein]  (cytosol)

86. enoyl-[acyl-carrier-protein] reductase (NADH) (n-C8:0) (EAR80x), EC 1.3.1.9
   H+ + NADH + trans-Oct-2-enoyl-[acyl-carrier protein] => NAD+ + Octanoyl-ACP (n-C8:0ACP)  (cytosol)

87. 3-oxoacyl-[acyl-carrier-protein] synthase (n-C10:0) (3OAS100), EC 2.3.1.41
   H+ + Malonyl-[acyl-carrier protein] + Octanoyl-ACP (n-C8:0ACP) => 3-Oxodecanoyl-[acyl-carrier protein] + acyl carrier protein + CO2  (cytosol)
   Genes: H04402_RS18260 and H04402_RS18235

88. 3-oxoacyl-[acyl-carrier-protein] reductase (n-C10:0) (3OAR100), EC 1.1.1.100
   3-Oxodecanoyl-[acyl-carrier protein] + H+ + NADPH <=> (R)-3-Hydroxydecanoyl-[acyl-carrier protein] + NADP+  (cytosol)
   Genes: H04402_RS02725 or H04402_RS18240

89. 3-hydroxyacyl-[acyl-carrier-protein] dehydratase (n-C10:0) (3HAD100), EC 4.2.1.59
   (R)-3-Hydroxydecanoyl-[acyl-carrier protein] => H2O + trans-Dec-2-enoyl-[acyl-carrier protein]  (cytosol)

90. enoyl-[acyl-carrier-protein] reductase (NADH) (n-C10:0) (EAR100x), EC 1.3.1.9
   H+ + NADH + trans-Dec-2-enoyl-[acyl-carrier protein] => Decanoyl-ACP (n-C10:0ACP) + NAD+  (cytosol)

91. 3-oxoacyl-[acyl-carrier-protein] synthase (n-C12:0) (3OAS120), EC 2.3.1.41
   Decanoyl-ACP (n-C10:0ACP) + H+ + Malonyl-[acyl-carrier protein] => 3-Oxododecanoyl-[acyl-carrier protein] + acyl carrier protein + CO2  (cytosol)
   Genes: H04402_RS18260 and H04402_RS18235

92. 3-oxoacyl-[acyl-carrier-protein] reductase (n-C12:0) (3OAR120), EC 1.1.1.100
   3-Oxododecanoyl-[acyl-carrier protein] + H+ + NADPH <=> (R)-3-Hydroxydodecanoyl-[acyl-carrier protein] + NADP+  (cytosol)
   Genes: H04402_RS02725 or H04402_RS18240

93. 3-hydroxyacyl-[acyl-carrier-protein] dehydratase (n-C12:0) (3HAD120), EC 4.2.1.59
   (R)-3-Hydroxydodecanoyl-[acyl-carrier protein] => H2O + trans-Dodec-2-enoyl-[acyl-carrier protein]  (cytosol)

94. enoyl-[acyl-carrier-protein] reductase (NADH) (n-C12:0) (EAR120x), EC 1.3.1.9
   H+ + NADH + trans-Dodec-2-enoyl-[acyl-carrier protein] => Dodecanoyl-ACP (n-C12:0ACP) + NAD+  (cytosol)

95. 3-oxoacyl-[acyl-carrier-protein] synthase (n-C14:0) (3OAS140), EC 2.3.1.41
   Dodecanoyl-ACP (n-C12:0ACP) + H+ + Malonyl-[acyl-carrier protein] => 3-Oxotetradecanoyl-[acyl-carrier protein] + acyl carrier protein + CO2  (cytosol)
   Genes: H04402_RS18260 and H04402_RS18235

96. 3-oxoacyl-[acyl-carrier-protein] reductase (n-C14:0) (3OAR140), EC 1.1.1.100
   3-Oxotetradecanoyl-[acyl-carrier protein] + H+ + NADPH <=> (R)-3-Hydroxytetradecanoyl-[acyl-carrier protein] + NADP+  (cytosol)
   Genes: H04402_RS02725 or H04402_RS18240

97. 3-hydroxyacyl-[acyl-carrier-protein] dehydratase (n-C14:0) (3HAD140), EC 4.2.1.59
   (R)-3-Hydroxytetradecanoyl-[acyl-carrier protein] => H2O + trans-Tetradec-2-enoyl-[acyl-carrier protein]  (cytosol)

98. enoyl-[acyl-carrier-protein] reductase (NADH) (n-C14:0) (EAR140x), EC 1.3.1.9
   H+ + NADH + trans-Tetradec-2-enoyl-[acyl-carrier protein] => Myristoyl-ACP (n-C14:0ACP) + NAD+  (cytosol)

99. 3-oxoacyl-[acyl-carrier-protein] synthase (n-C16:0) (3OAS160), EC 2.3.1.41
   H+ + Malonyl-[acyl-carrier protein] + Myristoyl-ACP (n-C14:0ACP) => 3-Oxohexadecanoyl-[acyl-carrier protein] + acyl carrier protein + CO2  (cytosol)
   Genes: H04402_RS18260 and H04402_RS18235

100. 3-oxoacyl-[acyl-carrier-protein] reductase (n-C16:0) (3OAR160), EC 1.1.1.100
   3-Oxohexadecanoyl-[acyl-carrier protein] + H+ + NADPH <=> R-3-hydroxypalmitoyl-[acyl-carrier protein] + NADP+  (cytosol)
   Genes: H04402_RS02725 or H04402_RS18240

101. 3-hydroxyacyl-[acyl-carrier-protein] dehydratase (n-C16:0) (3HAD160), EC 4.2.1.59
   R-3-hydroxypalmitoyl-[acyl-carrier protein] => H2O + trans-Hexadec-2-enoyl-[acyl-carrier protein]  (cytosol)

102. enoyl-[acyl-carrier-protein] reductase (NADH) (n-C16:0) (EAR160x), EC 1.3.1.9
   H+ + NADH + trans-Hexadec-2-enoyl-[acyl-carrier protein] => NAD+ + Palmitoyl-ACP (n-C16:0ACP)  (cytosol)

103. 3-oxoacyl-[acyl-carrier-protein] synthase (n-C18:0) (3OAS180), EC 2.3.1.41
   H+ + Malonyl-[acyl-carrier protein] + Palmitoyl-ACP (n-C16:0ACP) => 3-Oxooctadecanoyl-[acyl-carrier protein] + acyl carrier protein + CO2  (cytosol)
   Genes: H04402_RS18235 and H04402_RS18260

104. 3-oxoacyl-[acyl-carrier-protein] reductase (n-C18:0) (3OAR180), EC 1.1.1.100
   3-Oxooctadecanoyl-[acyl-carrier protein] + H+ + NADPH <=> (R)-3-Hydroxyoctadecanoyl-[acyl-carrier protein] + NADP+  (cytosol)
   Genes: H04402_RS18240 or H04402_RS02725

105. 3-hydroxyacyl-[acyl-carrier-protein] dehydratase (n-C18:0) (3HAD180), EC 4.2.1.59
   (R)-3-Hydroxyoctadecanoyl-[acyl-carrier protein] => H2O + trans-octadec-2-enoyl-[acyl-carrier protein]  (cytosol)

106. enoyl-[acyl-carrier-protein] reductase (NADH) (n-C18:0) (EAR180x), EC 1.3.1.9
   H+ + NADH + trans-octadec-2-enoyl-[acyl-carrier protein] => NAD+ + Octadecanoyl-ACP (n-C18:0ACP)  (cytosol)

107. Palmitoyl Coenzyme A Hydrolase (RE0577C)
   arachidyl coenzyme A + H2O <=> arachidate + CoA + H+  (cytosol)
   Genes: WP_014520343.1

Genes: H04402_RS02725, H04402_RS18240, H04402_RS18260, H04402_RS18235, H04402_RS15965, H04402_RS01700, WP_014520343.1